One subsystem of GCF_001422545 (apachecolab/GEM-Generation-Pipeline), a genome-scale metabolic model of an organism or community that the file does not name: 40 reactions and 26 genes.
The model file names no subsystems; reactions are grouped by the subsystem or pathway that their identifiers have in BiGG, VMH, KEGG or MetaCyc, so a group may be only a fragment of its pathway.

1. Arsenate reductase, EC 1.20.4.1
   Arsenate + 2 Reduced glutathione + 2 H+ -> Arsenite + Oxidized glutathione + H2O  (cytosol)
   Genes: WP_056849833.1
   MetaNetX MNXR96113

2. Cadmium (+2) transport in via permease (no H+)
   Cadmium [periplasm] -> Cadmium [cytosol]
   Rhea 28707, 28708; MetaNetX MNXR96499

3. Chloride transport out via proton antiport (2:1) (periplasm)
   2 Chloride [cytosol] + H+ [periplasm] -> 2 Chloride [periplasm] + H+ [cytosol]
   Genes: WP_056848963.1
   Rhea 29567, 29568; MetaNetX MNXR96796

4. Iron (II) transport via ABC system (periplasm)
   ATP [cytosol] + Fe2+ [periplasm] + H2O [cytosol] -> ADP [cytosol] + Fe2+ [cytosol] + H+ [cytosol] + Phosphate [cytosol]
   Genes: WP_056848351.1
   MetaNetX MNXR99504

5. Ferroxidase, EC 1.16.3.1
   4 Fe2+ + 4 H+ + O2 -> 4 Iron (Fe3+) + 2 H2O  (cytosol)
   Genes: WP_056849995.1
   Rhea 11148, 11149; KEGG R00078; MetaNetX MNXR99561

6. Iron transport from ferric-dicitrate via ABC system (periplasm)
   ATP [cytosol] + Fe(III)dicitrate [periplasm] + H2O [cytosol] -> ADP [cytosol] + 2 Citrate [cytosol] + Iron (Fe3+) [cytosol] + H+ [cytosol] + Phosphate [cytosol]
   MetaNetX MNXR99508

7. Fe-enterobactin transport via ABC system (periplasm), EC 3.6.3.34
   ATP [cytosol] + Fe-enterobactin [periplasm] + H2O [cytosol] -> ADP [cytosol] + Fe-enterobactin [cytosol] + H+ [cytosol] + Phosphate [cytosol]
   MetaNetX MNXR99546

8. Fe-enterobactin reduction (Fe(III)-unloading)
   2 Fe-enterobactin + Reduced FMN -> 2 Enterochelin + 2 Fe2+ + FMN C17H19N4O9P + 2 H+  (cytosol)
   MetaNetX MNXR99544

9. Enterochelin transport (secretion periplasm)
   Enterochelin [periplasm] + H+ [periplasm] -> Enterochelin [extracellular space] + H+ [cytosol]
   Genes: WP_056850935.1
   MetaNetX MNXR99548

10. Ferroxidase, EC 1.16.3.1
   4 Fe2+ + 4 H+ + O2 -> 4 Iron (Fe3+) + 2 H2O  (periplasm)
   Genes: WP_056849932.1
   Rhea 11148, 11149; KEGG R00078; MetaNetX MNXR99561

11. Iron (III) transport via ABC system (periplasm to cytoplasm), EC 3.6.3.30
   ATP [cytosol] + Iron (Fe3+) [periplasm] + H2O [cytosol] -> ADP [cytosol] + Iron (Fe3+) [cytosol] + H+ [cytosol] + Phosphate [cytosol]
   Genes: WP_056850957.1
   Rhea 12332, 12333; MetaNetX MNXR99525

12. Magnesium (+2) transport in via diffusion
   Magnesium [periplasm] -> Magnesium [cytosol]
   Genes: WP_056848996.1
   Rhea 29827, 29828; MetaNetX MNXR101507

13. Magnesium (Mg+2) ABC transporter (ubtake, periplasm), EC 3.6.3.2
   ATP [cytosol] + H2O [cytosol] + Magnesium [periplasm] -> ADP [cytosol] + H+ [cytosol] + Magnesium [cytosol] + Phosphate [cytosol]
   Genes: WP_056850688.1 and WP_056851313.1
   Rhea 10260, 10261; MetaNetX MNXR101505

14. Molybdate transport via ABC system (periplasm), EC 3.6.3.29
   ATP [cytosol] + H2O [cytosol] + Molybdate [periplasm] -> ADP [cytosol] + H+ [cytosol] + Molybdate [cytosol] + Phosphate [cytosol]
   Genes: WP_056849668.1 or (WP_056849666.1 and WP_056849667.1)
   Rhea 22020, 22021; MetaNetX MNXR101689

15. Sodium proton antiporter (H:NA is 2) (periplasm)
   2 H+ [periplasm] + Sodium [cytosol] -> 2 H+ [cytosol] + Sodium [periplasm]
   Genes: WP_056849852.1
   Rhea 29251, 29252; MetaNetX MNXR101915

16. Ammonia reversible transport (periplasm)
   Ammonium [periplasm] <-> Ammonium [cytosol]
   Genes: none (spontaneous)
   Rhea 28747, 28748; MetaNetX MNXR101950

17. Nickel transport via ABC system (uptake, periplasm), EC 3.6.3.24
   ATP [cytosol] + H2O [cytosol] + Nickel [periplasm] -> ADP [cytosol] + H+ [cytosol] + Nickel [cytosol] + Phosphate [cytosol]
   Genes: WP_056848199.1
   Rhea 15557, 15558; MetaNetX MNXR101959

18. Nitrate transport in via nitrite antiport (periplasm)
   Nitrite [cytosol] + Nitrate [periplasm] -> Nitrite [periplasm] + Nitrate [cytosol]
   Rhea 28743, 28744; MetaNetX MNXR101995

19. O2 transport via diffusion (periplasm)
   O2 [periplasm] <-> O2 [cytosol]
   Genes: none (spontaneous)
   MetaNetX MNXR102090

20. Phosphate reversible transport via symport (periplasm)
   H+ [periplasm] + Phosphate [periplasm] -> H+ [cytosol] + Phosphate [cytosol]
   Genes: WP_056850681.1
   Rhea 29939, 29940; MetaNetX MNXR102872

21. Salmochelin s2 Fe III import
   H+ [periplasm] + Salmochelin-S2-Fe-III [extracellular space] -> H+ [cytosol] + Salmochelin-S2-Fe-III [periplasm]
   Genes: WP_056848820.1 or WP_056850121.1
   MetaNetX MNXR104249

22. Salmochelin s2 Fe III transport via ABC system periplasm
   ATP [cytosol] + H2O [cytosol] + Salmochelin-S2-Fe-III [periplasm] -> ADP [cytosol] + H+ [cytosol] + Phosphate [cytosol] + Salmochelin-S2-Fe-III [cytosol]
   MetaNetX MNXR104247

23. Salmochelin s2 Fe III reduction and offloading
   Reduced FMN + 2 Salmochelin-S2-Fe-III -> 2 Fe2+ + FMN C17H19N4O9P + 4 H+ + 2 Salmochelin-S2  (cytosol)
   MetaNetX MNXR104245

24. Salmochelin s2 hydrolase
   H2O + Salmochelin-S2 -> Salmochelin-S1 + Salmochelin-SX  (cytosol)
   MetaNetX MNXR104250

25. Salmochelin s1 hydrolase
   H2O + Salmochelin-S1 -> 2,3-dihydroxybenzoylserine + Salmochelin-SX + H+  (cytosol)
   MetaNetX MNXR104243

26. Salmochelin S4 Fe III transport via ABC system periplasm
   ATP [cytosol] + H2O [cytosol] + Salmochelin-S4-Fe-III [periplasm] -> ADP [cytosol] + H+ [cytosol] + Phosphate [cytosol] + Salmochelin-S4-Fe-III [cytosol]
   MetaNetX MNXR104256

27. Salmochelin S4 Fe III reduction Fe III unloading
   Flavin adenine dinucleotide reduced + 2 Salmochelin-S4-Fe-III -> Flavin adenine dinucleotide oxidized + 2 Fe2+ + 4 H+ + 2 Salmochelin-S4  (cytosol)
   MetaNetX MNXR104253

28. Salmochelin S4 transport secretion periplasm
   H+ [periplasm] + Salmochelin-S4 [periplasm] -> H+ [cytosol] + Salmochelin-S4 [extracellular space]
   MetaNetX MNXR104261

29. Selenatenate transport via ABC system (periplasm)
   ATP [cytosol] + H2O [cytosol] + Selenate [periplasm] -> ADP [cytosol] + H+ [cytosol] + Phosphate [cytosol] + Selenate [cytosol]
   Genes: WP_056850957.1

30. Selenate reductase
   Menaquinol 8 + Selenate -> H2O + Menaquinone 8 + Selenite  (cytosol)
   Genes: WP_056850235.1
   Rhea 34939, 34940; MetaNetX MNXR104323

31. Sulfate transport via ABC system (periplasm), EC 3.6.3.25
   ATP [cytosol] + H2O [cytosol] + Sulfate [periplasm] -> ADP [cytosol] + H+ [cytosol] + Phosphate [cytosol] + Sulfate [cytosol]
   Genes: WP_056849668.1 or WP_056850643.1 or WP_056850957.1
   Rhea 10192, 10193; MetaNetX MNXR104655

32. Thiosulfate transport via ABC system (periplasm), EC 3.6.3.25
   ATP [cytosol] + H2O [cytosol] + Thiosulfate [periplasm] -> ADP [cytosol] + H+ [cytosol] + Phosphate [cytosol] + Thiosulfate [cytosol]
   Genes: WP_056849668.1 or WP_056850957.1
   Rhea 29871, 29872; MetaNetX MNXR104964

33. Zinc (Zn+2) ABC transporter, efflux (periplasm), EC 3.6.3.5
   ATP [cytosol] + H2O [cytosol] + Zinc [cytosol] -> ADP [cytosol] + H+ [cytosol] + Phosphate [cytosol] + Zinc [periplasm]
   Genes: WP_056849529.1
   Rhea 20621, 20622; MetaNetX MNXR105277

34. Cobalt (Co+2) ABC transporter (periplasm)
   ATP [cytosol] + Co2+ [cytosol] + H2O [cytosol] -> ADP [cytosol] + Co2+ [periplasm] + H+ [cytosol] + Phosphate [cytosol]
   Genes: WP_056848199.1
   Rhea 32779, 32780; MetaNetX MNXR96819

35. Cobalt II transport via ABC system periplasm I
   ATP [cytosol] + Co2+ [periplasm] + H2O [cytosol] -> ADP [cytosol] + Co2+ [cytosol] + H+ [cytosol] + Phosphate [cytosol]
   Genes: WP_056848199.1
   Rhea 32779, 32780; MetaNetX MNXR96862

36. Potassium ABC transporter (periplasm), EC 3.6.3.10, 3.6.3.12
   ATP [cytosol] + H2O [cytosol] + Potassium [periplasm] -> ADP [cytosol] + H+ [cytosol] + Potassium [cytosol] + Phosphate [cytosol]
   Genes: WP_056851480.1 or (WP_056851480.1 and WP_056851482.1 and WP_056851808.1)
   Rhea 16777, 16778; MetaNetX MNXR100657

37. Potassium transport out via proton antiport (periplasm)
   H+ [periplasm] + Potassium [cytosol] -> H+ [cytosol] + Potassium [periplasm]
   Genes: WP_056851533.1
   Rhea 29467, 29468; MetaNetX MNXR100939

38. Potassium transport in via proton symport (periplasm)
   H+ [periplasm] + Potassium [periplasm] -> H+ [cytosol] + Potassium [cytosol]
   Genes: WP_056851837.1
   Rhea 28490, 28491; MetaNetX MNXR100951

Boundary reactions, extracellular space, both ways: Selenite; Selenate.

Subsystem: Inorganic Ion Transport and Metabolism